One subsystem of Lreu_LR8 (Lactobacillus_reuteri_MM41A_GEM), a genome-scale metabolic model of Limosilactobacillus reuteri: 102 reactions and 110 genes.
The model file names no subsystems; reactions are grouped by the subsystem or pathway that their identifiers have in BiGG, VMH, KEGG or MetaCyc, so a group may be only a fragment of its pathway.

1. 5'-deoxyadenosine nuclosidase
   5'-Deoxyadenosine + H2O → 5'-deoxyribose + Adenine  (cytosol)
   Genes: DKZ34_01910

2. S-adenosylmethione:2-demthylmenaquinole methyltransferase (menaquinone 8), EC 2.1.1.163
   2-Demethylmenaquinol 8 + S-Adenosyl-L-methionine → S-Adenosyl-L-homocysteine + H+ + Menaquinol 8  (cytosol)
   Genes: DKZ34_06000

3. S-adenosylmethione:2-demethylmenaquinone methyltransferase
   2-Demethylmenaquinone 8 + S-Adenosyl-L-methionine → S-Adenosyl-L-homocysteine + H+ + Menaquinone 8  (cytosol)
   Genes: DKZ34_06000

4. Cobinamide adenyltransferase, EC 2.5.1.17
   ATP + Cobinamide + H2O ⇌ Adenosyl cobinamide + Phosphate + Diphosphate  (cytosol)
   Genes: DKZ34_03690 or DKZ34_03630

5. Adenosyl cobinamide kinase, EC 2.7.1.156
   Adenosyl cobinamide + ATP → Adenosyl cobinamide phosphate + ADP + H+  (cytosol)
   Genes: DKZ34_03505

6. Adenosyl cobinamide phosphate guanyltransferase, EC 2.7.7.62
   Adenosyl cobinamide phosphate + GTP + H+ → Adenosine-GDP-cobinamide + Diphosphate  (cytosol)
   Genes: DKZ34_03505

7. cob(I)alamin adenosyltransferase, EC 2.5.1.17
   ATP + Cob(I)alamin + H+ ⇌ Cobamide coenzyme + Inorganic triphosphate  (cytosol)
   Genes: DKZ34_03690 or DKZ34_03630

8. 4-(cytidine 5'-diphospho)-2-C-methyl-D-erythritol kinase, EC 2.7.1.148
   4-(cytidine 5'-diphospho)-2-C-methyl-D-erythritol + ATP → 2-phospho-4-(cytidine 5'-diphospho)-2-C-methyl-D-erythritol + ADP + H+  (cytosol)
   Genes: DKZ34_02210

9. 3,4-Dihydroxy-2-butanone-4-phosphate synthase, EC 4.1.99.12
   D-Ribulose 5-phosphate → 3,4-dihydroxy-2-butanone 4-phosphate + Formate + H+  (cytosol)
   Genes: DKZ34_08410

10. 2-dehydropantoate 2-reductase, EC 1.1.1.169
   2-Dehydropantoate + H+ + NADPH ⇌ NADP+ + (R)-Pantoate  (cytosol)
   Genes: ((DKZ34_10985 or (LLMG_RS06475_missing or DKZ34_10985)) or (lp_2532_missing or DKZ34_10985)) or (DKZ34_10985 or DKZ34_03245)

11. 1-Deoxy-D-xylulose kinase, EC 2.7.1.-
   ATP + 1-deoxy-D-xylulose → ADP + 1-deoxy-D-xylulose 5-phosphate + H+  (cytosol)
   Genes: DKZ34_00950

12. thiazole phosphate synthesis
   ATP + L-Cysteine + 1-deoxy-D-xylulose 5-phosphate + L-Tyrosine → 4-Hydroxy-benzyl alcohol + 4-Methyl-5-(2-phosphoethyl)-thiazole + L-Alanine + AMP + CO2 + H2O + H+ + Diphosphate  (cytosol)
   Genes: DKZ34_06765

13. Thiamine-phosphate diphosphorylase, EC 2.5.1.3
   2-Methyl-4-amino-5-hydroxymethylpyrimidine diphosphate + 4-Methyl-5-(2-phosphoethyl)-thiazole + H+ → Diphosphate + Thiamin monophosphate  (cytosol)
   Genes: DKZ34_09010

14. Alanine transaminase
   L-Alanine + Pyridoxal 5'-phosphate → Pyridoxamine 5'-phosphate + Pyruvate  (cytosol)
   Genes: b0870_missing or DKZ34_07715

15. 1-deoxy-D-xylulose 5-phosphate synthase, EC 2.2.1.7
   Glyceraldehyde 3-phosphate + H+ + Pyruvate → CO2 + 1-deoxy-D-xylulose 5-phosphate  (cytosol)
   Genes: LAR_RS05685_missing or DKZ34_09135

16. Thiazole phosphate synthesis
   ATP + Dehydroglycine + 1-deoxy-D-xylulose 5-phosphate + H+ + IscS with bound sulfur + NADPH → 4-Methyl-5-(2-phosphoethyl)-thiazole + AMP + CO2 + 2 H2O + IscS sulfur acceptor protein + NADP+ + Diphosphate  (cytosol)
   Genes: DKZ34_08125 and b3990_missing and DKZ34_10445 and DKZ34_01915 and b4407_missing

17. ISC Cysteine desulfuration
   L-Cysteine + IscS sulfur acceptor protein → L-Alanine + IscS with bound sulfur  (cytosol)
   Genes: DKZ34_01915

18. ISC [2Fe-2S] regeneration
   [2Fe-1S] desulfurated iron-sulfur cluster + IscS with bound sulfur + IscU scaffold protein → 4 H+ + IscS sulfur acceptor protein + IscU with bound [2Fe-2S] cluster  (cytosol)
   Genes: b2529_missing and DKZ34_01915

19. ISC [2Fe-2S] Synthesis II
   FADH2 + 2 Fe2+ + 2 IscS with bound sulfur + IscU with bound [2Fe-2S] cluster → FAD + 6 H+ + 2 IscS sulfur acceptor protein + IscU with two bound [2Fe-2S] clusters  (cytosol)
   Genes: DKZ34_01915 and b2529_missing

20. ISC [2Fe-2S] Synthesis
   FADH2 + 2 Fe2+ + 2 IscS with bound sulfur + IscU scaffold protein → FAD + 6 H+ + 2 IscS sulfur acceptor protein + IscU with bound [2Fe-2S] cluster  (cytosol)
   Genes: DKZ34_01915 and b2529_missing

21. MoaD sulfuration (nadh, assumed)
   IscS with bound sulfur + MoaD Protein with bound AMP + NADH → AMP + IscS sulfur acceptor protein + MoaD Protein with thiocarboxylate + NAD+  (cytosol)
   Genes: b0784_missing and DKZ34_01915

22. Erythrose 4-phosphate dehydrogenase, EC 1.2.1.72
   D-Erythrose 4-phosphate + H2O + NAD+ ⇌ 4-Phospho-D-erythronate + 2 H+ + NADH  (cytosol)
   Genes: b2927_missing or DKZ34_10895

23. Formaldehyde dehydrogenase, EC 1.1.1.-, 1.1.1.284
   Hydroxymethylglutathione + NAD+ ⇌ S-Formylglutathione + H+ + NADH  (cytosol)
   Genes: DKZ34_09060

24. Ferrochelatase, EC 4.99.1.1
   Fe2+ + Protoporphyrin → 2 H+ + Protoheme  (cytosol)
   Genes: b2431_missing or DKZ34_06960 or b1019_missing

25. flavin reductase, EC 1.5.1.30, 1.5.1.41
   H+ + NADPH + Riboflavin → NADP+ + Reduced riboflavin  (cytosol)
   Genes: DKZ34_06990

26. GDP diphosphokinase, EC 2.7.6.5
   ATP + GDP → AMP + H+ + Guanosine 3',5'-bis(diphosphate)  (cytosol)
   Genes: b2784_missing or DKZ34_01300

27. Guanosine-3',5'-bis(diphosphate) 3'-diphosphatase, EC 3.1.7.2
   H2O + Guanosine 3',5'-bis(diphosphate) → GDP + Diphosphate  (cytosol)
   Genes: DKZ34_01300

28. gamma-glutamylcysteine synthetase, EC 6.3.2.2
   ATP [cytosol] + L-Cysteine [cytosol] + L-Glutamate [cytosol] → ADP [cytosol] + gamma-L-Glutamyl-L-cysteine [default] + H+ [cytosol] + Phosphate [cytosol]
   Genes: DKZ34_09960 or lp_2324_missing

29. glutathione synthase, EC 6.3.2.3
   ATP [cytosol] + gamma-L-Glutamyl-L-cysteine [default] + Glycine [cytosol] → ADP [cytosol] + Reduced glutathione [cytosol] + H+ [cytosol] + Phosphate [cytosol]
   Genes: DKZ34_09960

30. Glutathione oxidoreductase, EC 1.8.1.7
   Oxidized glutathione + H+ + NADPH → 2 Reduced glutathione + NADP+  (cytosol)
   Genes: lp_0369_missing or DKZ34_00125 or lp_1253_missing or lp_1822_missing Closed in the default model.

31. GTP cyclohydrolase I, EC 3.5.4.16
   GTP + H2O → 2-Amino-4-hydroxy-6-(erythro-1,2,3-trihydroxypropyl)dihydropteridine triphosphate + Formate + H+  (cytosol)
   Genes: DKZ34_11310

32. Dihydroneopterin triphosphate pyrophosphatase, EC 3.6.1.67
   2-Amino-4-hydroxy-6-(erythro-1,2,3-trihydroxypropyl)dihydropteridine triphosphate [cytosol] + H2O [cytosol] → Dihydroneopterin monophosphate [default] + Diphosphate [cytosol]
   Genes: DKZ34_11300

33. GTP diphosphokinase, EC 2.7.6.5
   ATP + GTP → AMP + Guanosine 3'-diphosphate 5'-triphosphate + H+  (cytosol)
   Genes: (lp_0293_missing or DKZ34_10170 or DKZ34_01300) or (DKZ34_09980 or DKZ34_10170 or DKZ34_01300)

34. Guanosine 3'-diphosphate 5'-triphosphate 3'-diphosphatase, EC 3.1.7.2
   Guanosine 3'-diphosphate 5'-triphosphate + H2O → GTP + Diphosphate  (cytosol)
   Genes: DKZ34_01300

35. Hydroxyethylthiazole kinase, EC 2.7.1.50
   4-Methyl-5-(2-hydroxyethyl)-thiazole + ATP → 4-Methyl-5-(2-phosphoethyl)-thiazole + ADP + H+  (cytosol)
   Genes: DKZ34_09000

36. Hydroxymethylpyrimidine kinase (ATP), EC 2.7.1.49
   4-Amino-5-hydroxymethyl-2-methylpyrimidine + ATP → 4-Amino-2-methyl-5-phosphomethylpyrimidine + ADP + H+  (cytosol)
   Genes: (LLMG_RS02355_missing or DKZ34_09005) or (DKZ34_09005 or b2418_missing)

37. Phosphomethylpyrimidine kinase, EC 2.7.4.7
   4-Amino-2-methyl-5-phosphomethylpyrimidine + ATP → 2-Methyl-4-amino-5-hydroxymethylpyrimidine diphosphate + ADP  (cytosol)
   Genes: LLMG_RS02355_missing or DKZ34_09005

38. 6-hydroxymethyl-dihydropterin pyrophosphokinase, EC 2.7.6.3
   6-hydroxymethyl dihydropterin + ATP → 6-hydroxymethyl-dihydropterin pyrophosphate + AMP + H+  (cytosol)
   Genes: DKZ34_11340

39. Dihydropteroate synthase, EC 2.5.1.15
   4-Aminobenzoate + 6-hydroxymethyl-dihydropterin pyrophosphate → Dihydropteroate + Diphosphate  (cytosol)
   Genes: DKZ34_11645

40. Dihydrofolate synthase, EC 6.3.2.12, 6.3.2.17
   ATP + Dihydropteroate + L-Glutamate → ADP + 7,8-Dihydrofolate + H+ + Phosphate  (cytosol)
   Genes: DKZ34_09705 or DKZ34_11330

41. dihydrofolate reductase, EC 1.5.1.3
   7,8-Dihydrofolate + H+ + NADPH ⇌ NADP+ + 5,6,7,8-Tetrahydrofolate  (cytosol)
   Genes: DKZ34_01065

42. Isopentenyl-diphosphate D-isomerase, EC 5.3.3.2
   Isopentenyl diphosphate ⇌ Dimethylallyl diphosphate  (cytosol)
   Genes: DKZ34_06300

43. Dimethylallyltranstransferase, EC 2.5.1.1
   Dimethylallyl diphosphate + Isopentenyl diphosphate → Geranyl diphosphate + Diphosphate  (cytosol)
   Genes: DKZ34_04885 or DKZ34_11160

44. Geranyltranstransferase, EC 2.5.1.10
   Geranyl diphosphate + Isopentenyl diphosphate → Farnesyl diphosphate + Diphosphate  (cytosol)
   Genes: DKZ34_04885 or DKZ34_11160

45. Octaprenyl pyrophosphate synthase, EC 2.5.1.90
   Farnesyl diphosphate + 5 Isopentenyl diphosphate → All-trans-Octaprenyl diphosphate + 5 Diphosphate  (cytosol)
   Genes: DKZ34_11160

46. Undecaprenyl diphosphate synthase, EC 2.5.1.-, 2.5.1.31
   Farnesyl diphosphate + 8 Isopentenyl diphosphate → 8 Diphosphate + Undecaprenyl diphosphate  (cytosol)
   Genes: ((LLMG_RS05635_missing and DKZ34_07635) or (DKZ34_11160 and lp_1134_missing and DKZ34_07635)) or (DKZ34_11160 or DKZ34_07635 or DKZ34_04885)

47. Lipoate-ATP adenylate transferase, EC 2.7.7.63, 6.3.1.20
   ATP + Lipoate → Lipoyl-AMP + Diphosphate  (cytosol)
   Genes: DKZ34_05780

48. Lipoyl-adenylate protein ligase
   Lipoyl-AMP → AMP + Lipoate (protein bound)  (cytosol)
   Genes: DKZ34_05780

49. Molybdenum cofactor synthase
   2 H+ + Molybdate + Adenylated molybdopterin → AMP + Copper + H2O + Molybdenum cofactor  (cytosol)
   Genes: DKZ34_08115

50. Bis-molybdenum cofactor synthase
   Molybdenum cofactor + Adenylated molybdopterin → AMP + Bis-molybdenum cofactor + Copper  (cytosol)
   Genes: DKZ34_08115

51. molybdopterin synthase
   2 MPT synthase sulfurylated small subunit MoaD SH [default] + Precursor Z in molybdenum cofactor biosynthesis [default] + H2O [cytosol] → 2 MPT synthase small subunit MoaD [default] + 3 H+ [cytosol] + molybdopterin [default]
   Genes: lp_1479_missing and DKZ34_08060

52. NAD diphosphatase, EC 3.6.1.22, 3.6.1.9
   H2O + NAD+ → AMP + 2 H+ + NMN  (cytosol)
   Genes: b3996_missing or DKZ34_00465

53. Nicotinamide-nucleotide adenylyltransferase, EC 2.7.7.1, 2.7.7.18
   ATP + H+ + NMN → NAD+ + Diphosphate  (cytosol)
   Genes: (LLMG_RS01240_missing or DKZ34_03095) or (b4390_missing or DKZ34_03095)

54. NAD kinase, EC 2.7.1.23
   ATP + NAD+ → ADP + H+ + NADP+  (cytosol)
   Genes: DKZ34_10165 or DKZ34_07390

55. NAD synthase (nh3), EC 6.3.1.5, 6.3.5.1
   ATP + Deamino-NAD+ + Ammonium → AMP + H+ + NAD+ + Diphosphate  (cytosol)
   Genes: DKZ34_02600

56. nicotinamidase reversible, EC 3.5.1.19
   H2O [cytosol] + Nicotinamide [default] ⇌ Nicotinate [cytosol] + Ammonium [cytosol]
   Genes: DKZ34_00410 or DKZ34_02510

57. Nicotinate-nucleotide dimethylbenzimidazole phosphoribosyltransferase, EC 2.4.2.21
   5,6-Dimethylbenzimidazole + Nicotinate D-ribonucleotide → N1-(5-Phospho-alpha-D-ribosyl)-5,6-dimethylbenzimidazole + H+ + Nicotinate  (cytosol)
   Genes: DKZ34_03485

58. Octanoate non-lipoylated apo domain ligase
   ATP + H+ + Octanoate (n-C8:0) → AMP + Octanoate (protein bound) + Diphosphate  (cytosol)
   Genes: DKZ34_05780

59. 3-Oxo-glutaryl-[ACP] methyl ester synthase
   H+ + Malonyl acyl carrier protein + Malonyl-CoA methyl ester → CO2 + CoA + 3-Oxo-glutaryl-[acyl-carrier protein] methyl ester  (cytosol)
   Genes: DKZ34_09290

60. 3-Oxo-glutaryl-[ACP] methyl ester reductase
   H+ + NADPH + 3-Oxo-glutaryl-[acyl-carrier protein] methyl ester → 3-Hydroxyglutaryl-[acyl-carrier protein] methyl ester + NADP+  (cytosol)
   Genes: DKZ34_09275

61. 3-Oxo-glutaryl-[ACP] methyl ester dehydratase, EC 4.2.1.59
   3-Hydroxyglutaryl-[acyl-carrier protein] methyl ester → Enoylglutaryl-[acyl-carrier protein] methyl ester + H2O  (cytosol)
   Genes: DKZ34_09260

62. Enoylglutaryl-[ACP] methyl ester reductase, EC 1.3.1.10
   Enoylglutaryl-[acyl-carrier protein] methyl ester + H+ + NADPH → Glutaryl-[acyl-carrier protein] methyl ester + NADP+  (cytosol)
   Genes: DKZ34_09240

63. 2-Octaprenyl-6-methoxy-benzoquinol methylase, EC 2.1.1.201
   2-Octaprenyl-6-methoxy-1,4-benzoquinol + S-Adenosyl-L-methionine → 2-Octaprenyl-3-methyl-6-methoxy- 1,4-benzoquinol + S-Adenosyl-L-homocysteine + H+  (cytosol)
   Genes: DKZ34_06000

64. 3-Oxo-pimeloyl-[ACP] methyl ester reductase
   H+ + NADPH + 3-Oxo-pimeloyl-[acyl-carrier protein] methyl ester → 3-Hydroxypimeloyl-[acyl-carrier protein] methyl ester + NADP+  (cytosol)
   Genes: DKZ34_09275

65. 3-Oxo-pimeloyl-[ACP] methyl ester dehydratase, EC 4.2.1.59
   3-Hydroxypimeloyl-[acyl-carrier protein] methyl ester → Enoylpimeloyl-[acyl-carrier protein] methyl ester + H2O  (cytosol)
   Genes: DKZ34_09260

66. Enoylpimeloyl-[ACP] methyl ester reductase, EC 1.3.1.10
   Enoylpimeloyl-[acyl-carrier protein] methyl ester + H+ + NADPH → NADP+ + Pimeloyl-[acyl-carrier protein] methyl ester  (cytosol)
   Genes: DKZ34_09240

67. Pyrimidine phosphatase, EC 3.1.3.-, 3.1.3.104
   5-Amino-6-(5'-phosphoribitylamino)uracil + H2O → 4-(1-D-Ribitylamino)-5-aminouracil + Phosphate  (cytosol)
   Genes: DKZ34_10635 or b3812_missing

68. Pantothenate kinase, EC 2.7.1.33
   ATP + (R)-Pantothenate → D-4'-Phosphopantothenate + ADP + H+  (cytosol)
   Genes: DKZ34_10510

69. Phosphopantothenate-cysteine ligase, EC 6.3.2.5
   D-4'-Phosphopantothenate + CTP + L-Cysteine → N-((R)-4-Phosphopantothenoyl)-L-cysteine + CMP + H+ + Diphosphate  (cytosol)
   Genes: DKZ34_04920

70. Phosphopantothenoylcysteine decarboxylase, EC 4.1.1.36
   N-((R)-4-Phosphopantothenoyl)-L-cysteine + H+ → CO2 + Pantetheine 4'-phosphate  (cytosol)
   Genes: DKZ34_04920

71. Pantetheine-phosphate adenylyltransferase, EC 2.7.7.3
   ATP + H+ + Pantetheine 4'-phosphate ⇌ Dephospho-CoA + Diphosphate  (cytosol)
   Genes: DKZ34_02100

72. Dephospho-CoA kinase, EC 2.7.1.24
   ATP + Dephospho-CoA → ADP + CoA + H+  (cytosol)
   Genes: DKZ34_03145

73. Triphosphoribosyl-dephospho-CoA synthase, EC 2.4.2.52
   ATP + Dephospho-CoA → 2'-(5''-triphosphoribosyl)-3'-dephospho-CoA + Adenine  (cytosol)
   Genes: DKZ34_06730

74. pyridoxal kinase (Pyridoxamine), EC 2.7.1.35
   ATP + Pyridoxamine → ADP + H+ + Pyridoxamine 5'-phosphate  (cytosol)
   Genes: DKZ34_09005

75. Riboflavin kinase, EC 2.7.1.26
   ATP + Riboflavin → ADP + FMN + H+  (cytosol)
   Genes: lp_0850_missing or DKZ34_07575

76. FMN adenylyltransferase, EC 2.7.7.2
   ATP + FMN + H+ → FAD + Diphosphate  (cytosol)
   Genes: DKZ34_07575 or lp_0850_missing

77. FMN reductase, EC 1.5.1.-, 1.5.1.36, 1.5.1.39, 1.5.1.41, 1.5.1.42
   FMN + H+ + NADH ⇌ Reduced FMN + NAD+  (cytosol)
   Genes: DKZ34_03635

78. O-succinylbenzoate-CoA ligase, EC 6.2.1.26
   ATP + CoA + O-Succinylbenzoate → AMP + Diphosphate + O-Succinylbenzoyl-CoA  (cytosol)
   Genes: DKZ34_05335

79. 1,4-dihydroxy-2-napthoyl-CoA synthase
   H+ + O-Succinylbenzoyl-CoA → 1,4-dihydroxy-2-napthoyl-CoA + H2O  (cytosol)
   Genes: DKZ34_05330

80. Naphthoate synthase, EC 4.1.3.36
   O-Succinylbenzoyl-CoA → CoA + 1,4-Dihydroxy-2-naphthoate  (cytosol)
   Genes: DKZ34_05330

81. Threonine-phosphate decarboxylase (EC 4.1.1.81)
   H+ + L-Threonine phosphate → D-1-Aminopropan-2-ol O-phosphate + CO2  (cytosol)
   Genes: DKZ34_03625

82. Tungsten pterin cofactor synthase
   2 H+ + Adenylated molybdopterin + Tungstate → AMP + Copper + H2O + Tungsten binding cofactor  (cytosol)
   Genes: DKZ34_08115

83. Tungsten bispterin cofactor synthase
   Adenylated molybdopterin + Tungsten binding cofactor → AMP + Tungsten bispterin cofactor + Copper  (cytosol)
   Genes: DKZ34_08115

84. D-alanine transaminase
   D-Alanine + Pyridoxal 5'-phosphate → Pyridoxamine 5'-phosphate + Pyruvate  (cytosol)
   Genes: DKZ34_07715 or b0870_missing

85. Glutamate-1-semialdehyde aminotransferase, EC 5.4.3.8
   L-Glutamate 1-semialdehyde ⇌ 5-Amino-4-oxopentanoate  (cytosol)
   Genes: DKZ34_03510

86. Porphobilinogen synthase, EC 4.2.1.24
   2 5-Amino-4-oxopentanoate → 2 H2O + H+ + Porphobilinogen  (cytosol)
   Genes: DKZ34_03515

87. Hydroxymethylbilane synthase, EC 2.5.1.61, 4.3.1.8
   H2O + 4 Porphobilinogen → Hydroxymethylbilane + 4 Ammonium  (cytosol)
   Genes: DKZ34_03520

88. uroporphyrinogen-III synthase, EC 4.2.1.75
   Hydroxymethylbilane → H2O + Uroporphyrinogen III  (cytosol)
   Genes: DKZ34_03490

89. Uroporphyrinogen methyltransferase, EC 2.1.1.107
   2 S-Adenosyl-L-methionine + Uroporphyrinogen III → 2 S-Adenosyl-L-homocysteine + Dihydrosirohydrochlorin + H+  (cytosol)
   Genes: DKZ34_03570

90. Sirohydrochlorin dehydrogenase (NAD), EC 1.3.1.76
   Dihydrosirohydrochlorin + NAD+ → H+ + NADH + Sirohydrochlorin  (cytosol)
   Genes: DKZ34_03570 or DKZ34_03530

91. Sirohydrochlorin ferrochelatase, EC 4.99.1.4
   Fe2+ + Sirohydrochlorin → 3 H+ + Siroheme  (cytosol)
   Genes: DKZ34_03570

92. Glutamyl-tRNA reductase, EC 1.2.1.70
   L-Glutamyl-tRNA(Glu) + H+ + NADPH → L-Glutamate 1-semialdehyde + NADP+ + TRNA (Glu)  (cytosol)
   Genes: DKZ34_03525

93. Glutamyl tRNA synthetase, EC 6.1.1, 6.1.1.17, 6.1.1.24
   ATP + L-Glutamate + TRNA (Glu) → AMP + L-Glutamyl-tRNA(Glu) + H+ + Diphosphate  (cytosol)
   Genes: DKZ34_02925

94. pyridoxal kinase (Pyridoxal), EC 2.7.1.35
   ATP + Pyridoxal → ADP + H+ + Pyridoxal 5'-phosphate  (cytosol)
   Genes: DKZ34_09005

95. Pyridoxal 5-phosphate phosphatase, EC 3.1.3.74
   H2O + Pyridoxal 5'-phosphate → Phosphate + Pyridoxal  (cytosol)
   Genes: b0766_missing or b0446_missing or b3826_missing or DKZ34_05060

96. SUF [2Fe-2S] regeneration
   [2Fe-1S] desulfurated iron-sulfur cluster + ATP + H2O + SufBCD scaffold complex + SufSE with bound sulfur → ADP + 5 H+ + Phosphate + SufBCD with bound [2Fe-2S] cluster + SufSE sulfur acceptor complex  (cytosol)
   Genes: b1681_missing and b1679_missing and DKZ34_05365 and DKZ34_05355 and DKZ34_05375

97. SUF [2Fe-2S] Synthesis II
   ATP + FADH2 + 2 Fe2+ + H2O + SufBCD with bound [2Fe-2S] cluster + 2 SufSE with bound sulfur → ADP + FAD + 7 H+ + Phosphate + SufBCD with two bound [2Fe-2S] clusters + 2 SufSE sulfur acceptor complex  (cytosol)
   Genes: DKZ34_05355 and DKZ34_05375 and DKZ34_05365 and b1681_missing and b1679_missing

98. SUF [4Fe-4S] Reduction
   FADH2 + 2 H+ + SufBCD with two bound [2Fe-2S] clusters → FAD + SufBCD with bound [4Fe-4S] cluster  (cytosol)
   Genes: b1681_missing and DKZ34_05355 and DKZ34_05375

99. SUF [4Fe-4S] Transfer
   4 H+ + SufBCD with bound [4Fe-4S] cluster → [4Fe-4S] iron-sulfur cluster + SufBCD scaffold complex  (cytosol)
   Genes: b1684_missing and DKZ34_05355 and b1681_missing and DKZ34_05375

100. SUF [2Fe-2S] Synthesis
   ATP + FADH2 + 2 Fe2+ + H2O + SufBCD scaffold complex + 2 SufSE with bound sulfur → ADP + FAD + 7 H+ + Phosphate + SufBCD with bound [2Fe-2S] cluster + 2 SufSE sulfur acceptor complex  (cytosol)
   Genes: DKZ34_05355 and DKZ34_05375 and DKZ34_05365 and b1681_missing and b1679_missing

101. SUF [2Fe-2S] Transfer
   4 H+ + SufBCD with bound [2Fe-2S] cluster → [2Fe-2S] iron-sulfur cluster + SufBCD scaffold complex  (cytosol)
   Genes: b1684_missing and DKZ34_05355 and b1681_missing and DKZ34_05375

102. SUF Cysteine desulfuration
   L-Cysteine + SufSE sulfur acceptor complex → L-Alanine + SufSE with bound sulfur  (cytosol)
   Genes: DKZ34_05365 and b1679_missing

Genes: DKZ34_01910, DKZ34_03505, DKZ34_07715, b0870_missing, DKZ34_06000, DKZ34_08115, DKZ34_03690, DKZ34_03630, DKZ34_02210, DKZ34_08410, DKZ34_01065, DKZ34_09705, DKZ34_11330, DKZ34_05330, DKZ34_11645, DKZ34_04885, DKZ34_11160, DKZ34_11300, DKZ34_03145, DKZ34_10985, LLMG_RS06475_missing, lp_2532_missing, DKZ34_03245, LAR_RS05685_missing, DKZ34_09135, DKZ34_00950, b2927_missing, DKZ34_10895, DKZ34_09240, DKZ34_09060, b2431_missing, DKZ34_06960, b1019_missing, DKZ34_06990, DKZ34_07575, lp_0850_missing, DKZ34_03635, DKZ34_03510, b2784_missing, DKZ34_01300, DKZ34_09960, lp_2324_missing, DKZ34_03525, DKZ34_02925, lp_0369_missing, DKZ34_00125, lp_1253_missing, lp_1822_missing, DKZ34_11310, lp_0293_missing, DKZ34_10170, DKZ34_09980, DKZ34_09000, DKZ34_03520, LLMG_RS02355_missing, DKZ34_09005, b2418_missing, DKZ34_11340, b2529_missing, DKZ34_01915, DKZ34_06300, DKZ34_05780, b0784_missing, lp_1479_missing, DKZ34_08060, b3996_missing, DKZ34_00465, DKZ34_10165, DKZ34_07390, DKZ34_02600, LLMG_RS01240_missing, DKZ34_03095, b4390_missing, DKZ34_00410, DKZ34_02510, DKZ34_03485, DKZ34_09260, DKZ34_09275, DKZ34_09290, DKZ34_10635, b3812_missing, DKZ34_10510, DKZ34_03515, DKZ34_04920, DKZ34_02100, b0766_missing, b0446_missing, b3826_missing, DKZ34_05060, b1681_missing, b1679_missing, DKZ34_05365, DKZ34_05355, DKZ34_05375, b1684_missing, DKZ34_03570, DKZ34_03530, DKZ34_05335, DKZ34_03625, DKZ34_06765, DKZ34_08125, b3990_missing, DKZ34_10445, b4407_missing, DKZ34_09010, DKZ34_06730, LLMG_RS05635_missing, DKZ34_07635, lp_1134_missing, DKZ34_03490

Subsystem: Cofactor and Prosthetic Group Biosynthesis